Streptomycin biosynthesis in an organism or community that the file does not name
Subsystem of GCF_964062635.1_Pediococcus_ethanolidurans_CIRM-BIA2669_protein_gapfilled_noO2_appliedMedium (Shinzen31/content), a genome-scale metabolic model of an organism or community that the file does not name. It holds 6 reactions and 6 genes.
The model file names no subsystems; reactions are grouped by the subsystem or pathway that their identifiers have in BiGG, VMH, KEGG or MetaCyc, so a group may be only a fragment of its pathway.

- Glucose-1-phosphate + TTP => dTDPglucose + PPi in the cytosol. dTTP:alpha-D-glucose-1-phosphate thymidylyltransferase (EC 2.7.7.24), encoded by WP_317762910.1.
- dTDPglucose => H2O + dTDP-4-oxo-6-deoxy-D-glucose in the cytosol. dTDPglucose 4,6-hydro-lyase (EC 4.2.1.46), encoded by WP_216753345.1.
- dTDP-4-oxo-6-deoxy-D-glucose <=> dTDP-4-oxo-L-rhamnose in the cytosol. dTDP-4-dehydro-6-deoxy-D-glucose 3,5-epimerase (EC 5.1.3.13), encoded by WP_367369426.1.
- dTDP-rhamnose + NADP <=> NADPH + H+ + dTDP-4-oxo-L-rhamnose in the cytosol. dTDP-6-deoxy-L-mannose:NADP+ 4-oxidoreductase (EC 1.1.1.133), encoded by WP_367369425.1.
- ATP + D-Glucose => D-glucose-6-phosphate + ADP + H+ in the cytosol. ATP:D-glucose 6-phosphotransferase (EC 2.7.1.1, 2.7.1.2), encoded by WP_057806291.1.
- Inositol 3-phosphate + H2O => Phosphate + L-Inositol in the cytosol. 1D-myo-Inositol 3-phosphate phosphohydrolase (EC 3.1.3.25), encoded by WP_216754668.1.